Pentose phosphate pathway in Fusobacterium periodonticum ATCC 33693
Subsystem of 546275.3 (emmamglass/ProbioticsAndWomensHealth), a genome-scale metabolic model of Fusobacterium periodonticum ATCC 33693. It holds 9 reactions and 11 genes.
The model file names no subsystems; reactions are grouped by the subsystem or pathway that their identifiers have in BiGG, VMH, KEGG or MetaCyc, so a group may be only a fragment of its pathway.
Gene identifiers with a prefix, such as pcay:FRD00_24375, appear to be sequence matches in KEGG and can belong to other species.

reaction | equation | compartment | EC | gene rule | PMID
rxn38284_c: 5-phosphoribose isomerase | ribose-5-phosphate ⇌ D-Ribulose5-phosphate | cytosol | 5.3.1.6 | pcay:FRD00_24375 or fpei:C4N17_00520 | -
rxn38009_c: Phosphogluconate Dehydrogenase (Decarboxylating) | 6-Phospho-D-gluconate + NADP ⇌ NADPH + CO2 + D-Ribulose5-phosphate | cytosol | 1.1.1.351, 1.1.1.44 | snu:SPNA45_01674 | -
rxn28146_c: Erythrose-4-Phosphate Epimerase | D-Ribulose5-phosphate ⇌ D-Xylulose5-phosphate | cytosol | 5.1.3.1 | fpei:C4N17_01155 | -
rxn34273_c: Transketolase | D-Xylulose5-phosphate + alpha-D-Ribose 5-phosphate ⇌ Glyceraldehyde3-phosphate + Sedoheptulose7-phosphate | cytosol | 2.2.1.1 | fpd:CTM68_01290 or fpei:C4N17_05715 | -
rxn27536_c: D-Fructose 6-phosphate:D-glyceraldehyde-3-phosphate glycolaldehyde transferase | D-Xylulose5-phosphate + D-Erythrose4-phosphate ⇌ Glyceraldehyde3-phosphate + 6-O-phosphonato-beta-D-fructofuranose | cytosol | 2.2.1.1 | fpd:CTM68_01290 or fpei:C4N17_05715 | -
rxn34262_c: Phosphoglucomutase | Ribose 1-phosphate ⇌ alpha-D-Ribose 5-phosphate | cytosol | 5.4.2.2, 5.4.2.7 | stur:STURON_00823 or fpd:CTM68_00790 | -
rxn01107_c: D-Glucono-1,5-lactone lactonohydrolase | Gluconolactone + H2O ⇌ GLCN + H+ | cytosol | 3.1.1.17 | psl:Psta_4204 | -
rxn15220_c: ATP:2-dehydro-3-deoxy-D-gluconate 6-phosphotransferase | 2-keto-3-deoxygluconate + ATP ⇌ 2-Dehydro-3-deoxy-D-galactonate 6-phosphate + ADP + H+ | cytosol | 2.7.1.45 | llp:GH975_03455 | -
rxn38273_c: 5-phosphoribose pyrophosphorylase | ATP + ribose-5-phosphate ⇌ AMP + H+ + PRPP | cytosol | 2.7.6.1 | fpei:C4N17_11290 | -